One subsystem of 267671.5.cop (O2U/Lepto-Gluc-Metab), a genome-scale metabolic model of an organism or community that the file does not name: 11 reactions and 16 genes.
The model file names no subsystems; reactions are grouped by the subsystem or pathway that their identifiers have in BiGG, VMH, KEGG or MetaCyc, so a group may be only a fragment of its pathway.
Identifiers like lic:LIC_12161 are KEGG genes, often of other species, which seem to stand in for this genome's matching genes.

- 6-phospho-D-glucono-1-5-lactone + H2O <=> 6-Phospho-D-gluconate + H+ in the cytosol. 6-Phosphogluconolactonase (EC 3.1.1.31), encoded by lic:LIC_12161 or mbah:HYN46_07285.
- ALPHA-D-GLUCOSE + Q <=> Gluconolactone + QH2 in the cytosol. D-glucose:ubiquinone oxidoreductase (EC 1.1.5.2), encoded by lby:Lbys_1799 or rba:RB10127.
- H2O + Gluconolactone <=> GLCN + H+ in the cytosol. D-Glucono-1,5-lactone lactonohydrolase (EC 3.1.1.17), encoded by psl:Psta_4204.
- ribose-5-phosphate <=> D-Ribulose5-phosphate in the cytosol. 5-phosphoribose isomerase (EC 5.3.1.6), encoded by lil:LA_0369.
- D-Ribulose5-phosphate <=> D-Xylulose5-phosphate in the cytosol. Erythrose-4-Phosphate Epimerase (EC 5.1.3.1), encoded by lic:LIC_11554.
- D-Xylulose5-phosphate + alpha-D-Ribose 5-phosphate <=> Sedoheptulose7-phosphate + Glyceraldehyde3-phosphate in the cytosol. Transketolase (EC 2.2.1.1), encoded by lil:LA_3219 or lil:LA_2632 or lic:LIC_12194 or lic:LIC_12195.
- D-Xylulose5-phosphate + D-Erythrose4-phosphate <=> 6-O-phosphonato-beta-D-fructofuranose + Glyceraldehyde3-phosphate in the cytosol. D-Fructose 6-phosphate:D-glyceraldehyde-3-phosphate glycolaldehyde transferase (EC 2.2.1.1), encoded by lil:LA_3219 or lil:LA_2632 or lic:LIC_12194 or lic:LIC_12195.
- Glyceraldehyde3-phosphate + Sedoheptulose7-phosphate <=> D-fructose-6-phosphate + D-Erythrose4-phosphate in the cytosol. Transaldolase (EC 2.2.1.2), encoded by lil:LA_2286.
- ATP + ribose-5-phosphate <=> AMP + H+ + PRPP in the cytosol. 5-phosphoribose pyrophosphorylase (EC 2.7.6.1), encoded by lic:LIC_10429.
- ATP + Glycerate <=> ADP + H+ + 2-Phospho-D-glycerate in the cytosol. ATP:(R)-glycerate 2-phosphotransferase (EC 2.7.1.-, 2.7.1.165, 2.7.1.31), encoded by lil:LA_2527.
- Ribose 1-phosphate <=> alpha-D-Ribose 5-phosphate in the cytosol. Phosphoglucomutase (EC 5.4.2.2, 5.4.2.7), encoded by salx:SALLE_v1c03860 or lis:LIL_11890.

Genes: lic:LIC_12161, mbah:HYN46_07285, lby:Lbys_1799, rba:RB10127, lil:LA_3219, lil:LA_2632, lic:LIC_12194, lic:LIC_12195, lil:LA_0369, lic:LIC_11554, lic:LIC_10429, psl:Psta_4204, lil:LA_2527, salx:SALLE_v1c03860, lis:LIL_11890, lil:LA_2286

Subsystem: Pentose phosphate pathway